Anthocyanin biosynthesis in Lacticaseibacillus rhamnosus
Subsystem of Lactobacillus rhamnosus strain Lr053 (Tjmoutinho/Lactobacillus), a genome-scale metabolic model of Lacticaseibacillus rhamnosus. It holds 6 reactions and 2 genes.
The model file names no subsystems; reactions are grouped by the subsystem or pathway that their identifiers have in BiGG, VMH, KEGG or MetaCyc, so a group may be only a fragment of its pathway.

- 4-Coumaroyl-CoA + Pelargonin <=> CoA + Pelargonidin 3-O-beta-D-glucoside 5-O-(6-coumaroyl-beta-D-glucoside) in the cytosol. hydroxycinnamoyl-CoA:anthocyanidin 3,5-diglucoside 5-O-glucoside-6'''-O-hydroxycinnamoyltransferase (EC 2.3.1.153), encoded by 47715__SBML_DOT`SBML_DOT__peg_._3289 or 47715__SBML_DOT`SBML_DOT__peg_._3422.
- Caffeoyl-CoA + Cyanin <=> CoA + Cyanidin 3-glucoside 5-caffeoylglucoside in the cytosol. hydroxycinnamoyl-CoA:anthocyanidin 3,5-diglucoside 5-O-glucoside-6'''-O-hydroxycinnamoyltransferase (EC 2.3.1.153), encoded by 47715__SBML_DOT`SBML_DOT__peg_._3289 or 47715__SBML_DOT`SBML_DOT__peg_._3422.
- Caffeoyl-CoA + Delphin <=> CoA + Delphinidin 3-glucoside 5-caffoyl-glucoside in the cytosol. hydroxycinnamoyl-CoA:anthocyanidin 3,5-diglucoside 5-O-glucoside-6'''-O-hydroxycinnamoyltransferase (EC 2.3.1.153), encoded by 47715__SBML_DOT`SBML_DOT__peg_._3289 or 47715__SBML_DOT`SBML_DOT__peg_._3422.
- 4-Coumaroyl-CoA + Delphin <=> CoA + Delphinidin 3-O-beta-D-glucoside 5-O-(6-coumaroyl-beta-D-glucoside) in the cytosol. hydroxycinnamoyl-CoA:anthocyanidin 3,5-diglucoside 5-O-glucoside-6'''-O-hydroxycinnamoyltransferase (EC 2.3.1.153), encoded by 47715__SBML_DOT`SBML_DOT__peg_._3289 or 47715__SBML_DOT`SBML_DOT__peg_._3422.
- Caffeoyl-CoA + Pelargonin <=> CoA + Pelargonidin 3-glucoside 5-caffeoylglucoside in the cytosol. hydroxycinnamoyl-CoA:anthocyanidin 3,5-diglucoside 5-O-glucoside-6'''-O-hydroxycinnamoyltransferase (EC 2.3.1.153), encoded by 47715__SBML_DOT`SBML_DOT__peg_._3289 or 47715__SBML_DOT`SBML_DOT__peg_._3422.
- 4-Coumaroyl-CoA + Cyanin <=> CoA + Cyanidin 3-O-beta-D-glucoside 5-O-(6-coumaroyl-beta-D-glucoside) in the cytosol. hydroxycinnamoyl-CoA:anthocyanidin 3,5-diglucoside 5-O-glucoside-6'''-O-hydroxycinnamoyltransferase (EC 2.3.1.153), encoded by 47715__SBML_DOT`SBML_DOT__peg_._3289 or 47715__SBML_DOT`SBML_DOT__peg_._3422.